modelJoint_HS_ALL_c400 (opencobra/cobratoolbox): Glycosylphosphatidylinositol (GPI)-anchor biosynthesis
Organism: Bacteroides thetaiotaomicron VPI-5482
36 reactions and 33 genes.

1. GPIMTer_L
   0.1 HSdolmanp_L + HSgacpail_hs → HSh + 0.1 HSdolp_L + HSmgacpail_hs  (endoplasmic reticulum)
   Genes: (93183.1) and (54965.1)

2. H2ETer
   HSmgacpail_hs + HSpe_hs → HSdag_hs + HSemgacpail_hs  (endoplasmic reticulum)
   Genes: (23556.1) or (23556.2)

3. H5MTer_L
   0.1 HSdolmanp_L + HSemgacpail_hs → HSmemgacpail_hs + HSh + 0.1 HSdolp_L  (endoplasmic reticulum)
   Genes: 55650.1

4. BMTer_L
   0.1 HSdolmanp_L + HSmemgacpail_hs → HSh + 0.1 HSdolp_L + HSm2emgacpail_hs  (endoplasmic reticulum)
   Genes: 9488.1

5. H6ET3er
   HSm2emgacpail_hs + HSpe_hs → HSdag_hs + HSem2emgacpail_hs  (endoplasmic reticulum)
   Genes: (84720.2) and (5281.1) or (84720.1) and (5281.2) or (5281.1) and (84720.1) or (84720.2) and (5281.2)

6. H7ET2er
   HSpe_hs + HSem2emgacpail_hs → HSdag_hs + HSgpi_hs  (endoplasmic reticulum)
   Genes: (5281.1) and (54872.1) or (5281.2) and (54872.1)

7. H8MTer_L
   0.1 HSdolmanp_L + HSgpi_hs → HSh + 0.1 HSdolp_L + HSm[em]3gacpail_hs  (endoplasmic reticulum)
   Genes: 80235.1

8. M4ATAer
   HSpre_prot + HSm[em]3gacpail_hs → HSgpi_sig + HSm[em]3gacpail_prot_hs  (endoplasmic reticulum)
   Genes: (10026.1) and (8733.1) and (128869.1) and (94005.1)

9. H8MTer_U
   0.1 HSdolmanp_U + HSgpi_hs → HSh + 0.1 HSdolp_U + HSm[em]3gacpail_hs  (endoplasmic reticulum)
   Genes: 80235.1

10. H8TAer
   HSgpi_hs + HSpre_prot → HSgpi_sig + HSgpi_prot_hs  (endoplasmic reticulum)
   Genes: (10026.1) and (8733.1) and (128869.1) and (94005.1) and (51604.1)

11. GPIDAer
   HSh2o + HSgpi_prot_hs → HSh + HSdgpi_prot_hs + HShdca  (endoplasmic reticulum)
   Genes: 80055.1

12. H7MTer_L
   0.1 HSdolmanp_L + HSem2emgacpail_hs → HSh + 0.1 HSdolp_L + HSmem2emgacpail_hs  (endoplasmic reticulum)
   Genes: 80235.1

13. M4BET2er
   HSpe_hs + HSmem2emgacpail_hs → HSdag_hs + HSm[em]3gacpail_hs  (endoplasmic reticulum)
   Genes: (5281.1) and (54872.1) or (5281.2) and (54872.1)

14. M4BTAer
   HSmem2emgacpail_hs + HSpre_prot → HSgpi_sig + HSmem2emgacpail_prot_hs  (endoplasmic reticulum)
   Genes: (10026.1) and (128869.1) and (8733.1) and (94005.1) and (51604.1)

15. H7MTer_U
   0.1 HSdolmanp_U + HSem2emgacpail_hs → HSh + 0.1 HSdolp_U + HSmem2emgacpail_hs  (endoplasmic reticulum)
   Genes: 80235.1

16. H7'TAer
   HSem2emgacpail_hs + HSpre_prot → HSgpi_sig + HSem2emgacpail_prot_hs  (endoplasmic reticulum)
   Genes: (10026.1) and (8733.1) and (128869.1) and (94005.1) and (51604.1)

17. GPIDA2er
   HSh2o + HSem2emgacpail_prot_hs → HSh + HSdem2emgacpail_prot_hs + HShdca  (endoplasmic reticulum)
   Genes: 80055.1

18. H6MTer_L
   0.1 HSdolmanp_L + HSm2emgacpail_hs → HSh + 0.1 HSdolp_L + HSm3emgacpail_hs  (endoplasmic reticulum)
   Genes: 80235.1

19. M4CET3er
   HSpe_hs + HSm3emgacpail_hs → HSdag_hs + HSmem2emgacpail_hs  (endoplasmic reticulum)
   Genes: (84720.2) and (5281.2) or (5281.1) and (84720.1) or (84720.1) and (5281.2) or (84720.2) and (5281.1)

20. H6MTer_U
   HSm2emgacpail_hs + 0.1 HSdolmanp_U → HSh + 0.1 HSdolp_U + HSm3emgacpail_hs  (endoplasmic reticulum)
   Genes: 80235.1

21. BMTer_U
   HSmemgacpail_hs + 0.1 HSdolmanp_U → HSh + HSm2emgacpail_hs + 0.1 HSdolp_U  (endoplasmic reticulum)
   Genes: 9488.1

22. H5MTer_U
   0.1 HSdolmanp_U + HSemgacpail_hs → HSmemgacpail_hs + HSh + 0.1 HSdolp_U  (endoplasmic reticulum)
   Genes: 55650.1

23. H2MTer_L
   0.1 HSdolmanp_L + HSmgacpail_hs → HSh + 0.1 HSdolp_L + HSm2gacpail_hs  (endoplasmic reticulum)
   Genes: 55650.1

24. H3ETer
   HSpe_hs + HSm2gacpail_hs → HSmemgacpail_hs + HSdag_hs  (endoplasmic reticulum)
   Genes: (23556.1) or (23556.2)

25. H3MTer_L
   0.1 HSdolmanp_L + HSm2gacpail_hs → HSh + 0.1 HSdolp_L + HSm3gacpail_hs  (endoplasmic reticulum)
   Genes: 9488.1

26. H4ET3er
   HSpe_hs + HSm3gacpail_hs → HSdag_hs + HSem3gacpail_hs  (endoplasmic reticulum)
   Genes: (84720.2) and (5281.1) or (84720.1) and (5281.2) or (5281.1) and (84720.1) or (84720.2) and (5281.2)

27. H6'ET2er
   HSpe_hs + HSem3gacpail_hs → HSdag_hs + HSemem2gacpail_hs  (endoplasmic reticulum)
   Genes: (5281.1) and (54872.1) or (5281.2) and (54872.1)

28. H7'ETer
   HSpe_hs + HSemem2gacpail_hs → HSdag_hs + HSgpi_hs  (endoplasmic reticulum)
   Genes: (23556.1) or (23556.2)

29. H6'ETer
   HSpe_hs + HSem3gacpail_hs → HSdag_hs + HSem2emgacpail_hs  (endoplasmic reticulum)
   Genes: (23556.1) or (23556.2)

30. H4ETer
   HSpe_hs + HSm3gacpail_hs → HSm2emgacpail_hs + HSdag_hs  (endoplasmic reticulum)
   Genes: (23556.1) or (23556.2)

31. H3MTer_U
   0.1 HSdolmanp_U + HSm2gacpail_hs → HSh + 0.1 HSdolp_U + HSm3gacpail_hs  (endoplasmic reticulum)
   Genes: 9488.1

32. H2MTer_U
   0.1 HSdolmanp_U + HSmgacpail_hs → HSh + 0.1 HSdolp_U + HSm2gacpail_hs  (endoplasmic reticulum)
   Genes: 55650.1

33. GPIMTer_U
   0.1 HSdolmanp_U + HSgacpail_hs → HSh + 0.1 HSdolp_U + HSmgacpail_hs  (endoplasmic reticulum)
   Genes: (93183.1) and (54965.1)

34. PIACGT
   HSpail_hs + HSuacgam → HSh + HSudp + HSacgpail_hs  (cytosol)
   Genes: (5279.1) and (51227.2) and (5283.1) and (5277.2) and (9091.1) and (8818.1) or (5279.1) and (51227.2) and (5283.1) and (9091.1) and (5277.2) and (8818.1) or (51227.1) and (9091.2) and (5277.3) and (5283.1) and (5279.2) and (8818.1) or (51227.2) and (5277.1) and (5283.1) and (9091.1) and (8818.2) and (5279.2) or (51227.3) and (9091.2) and (5277.3) and (5283.1) and (5279.2) and (8818.1) or (5279.1) and (51227.1) and (9091.2) and (5277.1) and (5283.1) and (8818.2) or (51227.3) and (9091.2) and (5277.1) and (5283.1) and (5279.2) and (8818.1) or (51227.1) and (9091.2) and (5277.1) and (5283.1) and (8818.1) and (5279.2) or (51227.3) and (9091.2) and (5277.3) and (5283.1) and (5279.2) and (8818.2) or (51227.1) and (5277.1) and (5283.1) and (9091.1) and (5279.2) and (8818.1) or (51227.2) and (5283.1) and (9091.1) and (5277.2) and (8818.1) and (5279.2) or (5279.1) and (51227.1) and (9091.2) and (5277.3) and (5283.1) and (8818.2) or (51227.3) and (9091.2) and (5277.1) and (5283.1) and (8818.2) and (5279.2) or (5279.1) and (51227.2) and (5277.3) and (5283.1) and (9091.1) and (8818.2) or (51227.1) and (5277.3) and (5283.1) and (9091.1) and (8818.1) and (5279.2) or (51227.2) and (5277.1) and (5283.1) and (9091.1) and (8818.1) and (5279.2) or (5279.1) and (51227.2) and (9091.2) and (5277.1) and (5283.1) and (8818.1) or (5279.1) and (51227.1) and (9091.2) and (5283.1) and (5277.2) and (8818.2) or (5279.1) and (9091.2) and (51227.2) and (5277.2) and (5283.1) and (8818.2) or (5279.1) and (9091.2) and (51227.2) and (5277.1) and (5283.1) and (8818.2) or (51227.3) and (5283.1) and (5277.2) and (9091.1) and (8818.1) and (5279.2) or (51227.2) and (5277.3) and (5283.1) and (9091.1) and (8818.1) and (5279.2) or (5279.1) and (51227.1) and (5283.1) and (5277.2) and (9091.1) and (8818.2) or (51227.3) and (9091.2) and (5283.1) and (5277.2) and (5279.2) and (8818.1) or (5279.1) and (51227.3) and (9091.2) and (5283.1) and (5277.2) and (8818.2) or (51227.1) and (9091.2) and (5277.3) and (5283.1) and (8818.2) and (5279.2) or (5279.1) and (51227.3) and (5277.3) and (5283.1) and (9091.1) and (8818.2) or (51227.1) and (5283.1) and (5277.2) and (9091.1) and (5279.2) and (8818.2) or (5279.1) and (51227.3) and (5277.1) and (5283.1) and (9091.1) and (8818.1) or (5279.1) and (51227.3) and (9091.2) and (5277.1) and (5283.1) and (8818.2) or (5279.1) and (51227.1) and (5277.3) and (5283.1) and (9091.1) and (8818.1) or (5279.1) and (51227.3) and (9091.2) and (5277.3) and (5283.1) and (8818.2) or (5279.1) and (51227.2) and (5277.3) and (9091.1) and (5283.1) and (8818.1) or (51227.2) and (5277.3) and (9091.1) and (5283.1) and (8818.2) and (5279.2) or (51227.2) and (9091.2) and (5277.2) and (5283.1) and (8818.1) and (5279.2) or (51227.1) and (9091.2) and (5277.1) and (5283.1) and (8818.2) and (5279.2) or (51227.1) and (5277.3) and (5283.1) and (9091.1) and (5279.2) and (8818.2) or (5279.1) and (51227.1) and (9091.2) and (5277.3) and (5283.1) and (8818.1) or (51227.2) and (9091.2) and (5277.3) and (5283.1) and (8818.1) and (5279.2) or (51227.3) and (5277.3) and (9091.1) and (5283.1) and (5279.2) and (8818.2) or (9091.2) and (51227.2) and (5277.3) and (5283.1) and (5279.2) and (8818.2) or (5279.1) and (9091.2) and (51227.2) and (5277.3) and (5283.1) and (8818.2) or (51227.1) and (5277.1) and (5283.1) and (9091.1) and (8818.2) and (5279.2) or (5279.1) and (9091.2) and (51227.2) and (5277.3) and (5283.1) and (8818.1) or (5279.1) and (51227.1) and (9091.2) and (5277.2) and (5283.1) and (8818.1) or (51227.3) and (5277.1) and (9091.1) and (5283.1) and (5279.2) and (8818.2) or (5279.1) and (51227.1) and (9091.1) and (5277.2) and (5283.1) and (8818.1) or (51227.1) and (5283.1) and (9091.1) and (5277.2) and (5279.2) and (8818.1) or (5279.1) and (51227.3) and (9091.2) and (5277.1) and (5283.1) and (8818.1) or (51227.3) and (5279.1) and (9091.2) and (5277.3) and (5283.1) and (8818.1) or (51227.3) and (5277.3) and (5283.1) and (9091.1) and (8818.1) and (5279.2) or (51227.3) and (9091.1) and (5283.1) and (5277.2) and (5279.2) and (8818.2) or (51227.3) and (5277.1) and (5283.1) and (9091.1) and (8818.1) and (5279.2) or (5279.1) and (51227.1) and (5277.3) and (5283.1) and (9091.1) and (8818.2) or (9091.2) and (51227.2) and (5277.1) and (5283.1) and (5279.2) and (8818.1) or (51227.1) and (9091.2) and (5277.2) and (5283.1) and (8818.1) and (5279.2) or (51227.2) and (5283.1) and (5277.2) and (9091.1) and (8818.2) and (5279.2) or (9091.2) and (51227.2) and (5277.1) and (5283.1) and (8818.2) and (5279.2) or (5279.1) and (51227.3) and (5277.1) and (5283.1) and (9091.1) and (8818.2) or (5279.1) and (51227.1) and (9091.2) and (5277.1) and (5283.1) and (8818.1) or (5279.1) and (51227.3) and (5277.3) and (5283.1) and (9091.1) and (8818.1) or (5279.1) and (51227.3) and (5283.1) and (5277.2) and (9091.1) and (8818.1) or (5279.1) and (51227.2) and (5277.1) and (9091.1) and (5283.1) and (8818.2) or (51227.3) and (9091.2) and (5283.1) and (5277.2) and (8818.2) and (5279.2) or (9091.2) and (51227.2) and (5283.1) and (5277.2) and (5279.2) and (8818.2) or (5279.1) and (51227.2) and (5277.1) and (9091.1) and (5283.1) and (8818.1) or (5279.1) and (51227.3) and (9091.2) and (5283.1) and (5277.2) and (8818.1) or (5279.1) and (51227.1) and (5277.1) and (5283.1) and (9091.1) and (8818.1) or (5279.1) and (9091.2) and (51227.2) and (5277.2) and (5283.1) and (8818.1) or (5279.1) and (51227.3) and (9091.1) and (5277.2) and (5283.1) and (8818.2) or (51227.1) and (9091.2) and (5283.1) and (5277.2) and (8818.2) and (5279.2) or (5279.1) and (51227.1) and (5277.1) and (9091.1) and (5283.1) and (8818.2)

35. ACGPID
   HSh2o + HSacgpail_hs → HSac + HSgpail_hs  (cytosol)
   Genes: 9487.1

36. GPIAT
   HSgpail_hs + HSpmtcoa → HScoa + HSgacpail_hs  (cytosol)
   Genes: 284098.1

Genes: 9487.1, 9488.1, 284098.1, 80055.1, 93183.1, 54965.1, 23556.1, 23556.2, 55650.1, 84720.2, 5281.1, 84720.1, 5281.2, 80235.1, 54872.1, 10026.1, 8733.1, 128869.1, 94005.1, 51604.1, 5279.1, 51227.2, 5283.1, 5277.2, 9091.1, 8818.1, 51227.1, 9091.2, 5277.3, 5279.2, 5277.1, 8818.2, 51227.3